Pseudomonas_E_sp_S3_bc03 (TheMEMOLab/SalmonMicrobialGenomeAtlas_SMGA): Lipopolysaccharide biosynthesis
Organism: an organism or community that the file does not name
30 reactions and 18 genes.

- D-Arabinose 5-phosphate + Water + Phosphoenolpyruvate <-> 3-Deoxy-D-manno-octulosonate 8-phosphate + hydrogenphosphate in the cytosol. 3-deoxy-D-manno-octulosonic-acid 8-phosphate synthease, reversible, encoded by Pseudomonas_E_sp._S3_bc03__testmultiplegenomes.RAST.CDS.1538.
- Water + 3-Deoxy-D-manno-octulosonate 8-phosphate -> 3-Deoxy-D-manno-2-octulosonate + hydrogenphosphate in the cytosol. 3-deoxy-manno-octulosonate-8-phosphatase (EC 3.1.3.45), encoded by Pseudomonas_E_sp._S3_bc03__testmultiplegenomes.RAST.CDS.1812.
- CTP + 3-Deoxy-D-manno-2-octulosonate -> CMP-3-deoxy-D-manno-octulosonate + Diphosphate in the cytosol. 3-deoxy-manno-octulosonate cytidylyltransferase (EC 2.7.7.38), encoded by Pseudomonas_E_sp._S3_bc03__testmultiplegenomes.RAST.CDS.4564.
- CMP-3-deoxy-D-manno-octulosonate + KDO-lipid IV(A) <-> CMP + proton + KDO(2)-lipid IV(A) in the cytosol. 3-deoxy-D-manno-octulosonic acid transferase, encoded by Pseudomonas_E_sp._S3_bc03__testmultiplegenomes.RAST.CDS.2197.
- Dodecanoyl-ACP (n-C12:0ACP) + KDO(2)-lipid IV(A) -> acyl carrier protein + KDO(2)-lipid IV(A) with laurate in the cytosol. Endotoxin Synthesis (lauroyl transferase) (EC 2.3.1.241), encoded by Pseudomonas_E_sp._S3_bc03__testmultiplegenomes.RAST.CDS.917 or Pseudomonas_E_sp._S3_bc03__testmultiplegenomes.RAST.CDS.2689.
- KDO(2)-lipid IV(A) with laurate + Myristoyl-ACP (n-C14:0ACP) -> acyl carrier protein + KDO(2)-lipid (A) in the cytosol. Endotoxin Synthesis (myristoyl transferase) (EC 2.3.1.243), no gene assigned.
- ADP-L-glycero-D-manno-heptose + KDO(2)-lipid (A) -> ADP + proton + heptosyl-kdo2-lipidA in the cytosol. heptosyltransferase I (LPS core synthesis) (EC 2.4), encoded by Pseudomonas_E_sp._S3_bc03__testmultiplegenomes.RAST.CDS.2221.
- ADP-L-glycero-D-manno-heptose + heptosyl-kdo2-lipidA -> ADP + proton + heptosyl-heptosyl-kdo2-lipidA in the cytosol. heptosyltransferase II (LPS core synthesis) (EC 2), encoded by Pseudomonas_E_sp._S3_bc03__testmultiplegenomes.RAST.CDS.2222.
- ATP + heptosyl-heptosyl-kdo2-lipidA -> ADP + proton + phospho-heptosyl-heptosyl-kdo2-lipidA in the cytosol. LPS heptose kinase I (LPS core synthesis), encoded by Pseudomonas_E_sp._S3_bc03__testmultiplegenomes.RAST.CDS.2219.
- ADP-L-glycero-D-manno-heptose + phospho-heptosyl-heptosyl-kdo2-lipidA -> ADP + proton + heptosyl-phospho-heptosyl-heptosyl-kdo2-lipidA in the cytosol. heptosyltransferase III (LPS core synthesis), no gene assigned.
- ATP + heptosyl-phospho-heptosyl-heptosyl-kdo2-lipidA -> ADP + proton + phospho-heptosyl-phospho-heptosyl-heptosyl-kdo2-lipidA in the cytosol. LPS heptose kinase II (LPS core synthesis), no gene assigned.
- CMP-3-deoxy-D-manno-octulosonate + phospho-heptosyl-phospho-heptosyl-heptosyl-kdo2-lipidA -> CMP + proton + kdo-phospho-heptosyl-phospho-heptosyl-heptosyl-kdo2-lipidA in the cytosol. 3-deoxy-D-manno-octulosonic acid transferase III (LPS core biosynthesis), no gene assigned.
- dTDP-L-rhamnose + kdo-phospho-heptosyl-phospho-heptosyl-heptosyl-kdo2-lipidA -> dTDP + proton + inner core oligosaccharide lipid A (E coli) in the cytosol. rhamnosyltransferase I (LPS core biosynthesis), no gene assigned.
- inner core oligosaccharide lipid A (E coli) + UDPglucose -> glucosyl-inner core oligosaccharide lipid A + proton + UDP in the cytosol. glucosyltransferase I (LPS core synthesis), no gene assigned.
- glucosyl-inner core oligosaccharide lipid A + UDPglucose -> galactosyl-glucosyl-inner core oligosaccharide lipid A + proton + UDP in the cytosol. galactosyltransferase I (LPS core synthesis), no gene assigned.
- galactosyl-glucosyl-inner core oligosaccharide lipid A + UDPglucose -> glucosyl-galactosyl-glucosyl-inner core oligosaccharide lipid A + proton + UDP in the cytosol. glucosyltransferase II (LPS core synthesis), no gene assigned.
- glucosyl-galactosyl-glucosyl-inner core oligosaccharide lipid A + UDPglucose -> glucosyl-glucosyl-galactosyl-glucosyl-inner core oligosaccharide lipid A + proton + UDP in the cytosol. glucosyltransferase III (LPS core synthesis), no gene assigned.
- ADP-L-glycero-D-manno-heptose + glucosyl-glucosyl-galactosyl-glucosyl-inner core oligosaccharide lipid A -> ADP + core oligosaccharide lipid A + proton in the cytosol. heptosyltransferase IV (LPS core synthesis) (EC 2.4.1.56), no gene assigned.
- CMP-3-deoxy-D-manno-octulosonate + 2,3,23-Tetrakis(beta-hydroxymyristoyl)-D-glucosaminyl-1,6-beta-D-glucosamine 1,4-bisphosphate -> CMP + proton + KDO-lipid IV(A) in the cytosol. 3-deoxy-D-manno-octulosonic acid transferase (EC 2.4.99.12), encoded by Pseudomonas_E_sp._S3_bc03__testmultiplegenomes.RAST.CDS.2197.
- Sedoheptulose 7-phosphate <-> D-Glycero-D-manno-heptose 7-phosphate in the cytosol. sedoheptulose 7-phosphate isomerase (reversible), no gene assigned.
- ATP + D-Glycero-D-manno-heptose 7-phosphate -> ADP + D-Glycero-D-manno-heptose 1,7-bisphosphate + proton in the cytosol. D-glycero-D-manno-heptose 7-phosphate kinase, encoded by Pseudomonas_E_sp._S3_bc03__testmultiplegenomes.RAST.CDS.2204 or Pseudomonas_E_sp._S3_bc03__testmultiplegenomes.RAST.CDS.2204.
- D-Glycero-D-manno-heptose 1,7-bisphosphate + Water -> D-Glycero-D-manno-heptose 1-phosphate + hydrogenphosphate in the cytosol. D-glycero-D-manno-heptose 1,7-bisphosphate phosphatase, encoded by Pseudomonas_E_sp._S3_bc03__testmultiplegenomes.RAST.CDS.2693.
- ATP + D-Glycero-D-manno-heptose 1-phosphate + proton -> ADP-D-glycero-D-manno-heptose + Diphosphate in the cytosol. D-glycero-D-manno-hepose 1-phosphate adenyltransferase (EC 2.7.7.70), encoded by Pseudomonas_E_sp._S3_bc03__testmultiplegenomes.RAST.CDS.2204 or Pseudomonas_E_sp._S3_bc03__testmultiplegenomes.RAST.CDS.2204.
- ADP-D-glycero-D-manno-heptose -> ADP-L-glycero-D-manno-heptose in the cytosol. ADP-D-glycero-D-manno-heptose epimerase (EC 5.1.3.20), no gene assigned.
- dTDP-4-dehydro-6-deoxy-L-mannose(2-) + proton + Nicotinamide adenine dinucleotide phosphate - reduced <-> dTDP-L-rhamnose + Nicotinamide adenine dinucleotide phosphate in the cytosol. dTDP-4-dehydrorhamnose reductase, reversible, encoded by Pseudomonas_E_sp._S3_bc03__testmultiplegenomes.RAST.CDS.4689 or Pseudomonas_E_sp._S3_bc03__testmultiplegenomes.RAST.CDS.3496.
- Water + UDP-3-O-(3-hydroxytetradecanoyl)-N-acetylglucosamine -> Acetate + UDP-3-O-(3-hydroxytetradecanoyl)-D-glucosamine in the cytosol. UDP-3-O-acetylglucosamine deacetylase (EC 3.5.1.108), encoded by Pseudomonas_E_sp._S3_bc03__testmultiplegenomes.RAST.CDS.3883.
- (R)-3-Hydroxytetradecanoyl-[acyl-carrier protein] + UDP-3-O-(3-hydroxytetradecanoyl)-D-glucosamine -> acyl carrier protein + proton + UDP-2,3-bis(3-hydroxytetradecanoyl)glucosamine in the cytosol. UDP-3-O-(3-hydroxymyristoyl)glucosamine acyltransferase (EC 2.3.1.191), encoded by Pseudomonas_E_sp._S3_bc03__testmultiplegenomes.RAST.CDS.1549.
- 2,3-Bis(3-hydroxytetradecanoyl)-beta-D-glucosaminyl 1-phosphate + UDP-2,3-bis(3-hydroxytetradecanoyl)glucosamine -> proton + Lipid A Disaccharide + UDP in the cytosol. Lipid A disaccaride synthase (EC 2.4.1.182), encoded by Pseudomonas_E_sp._S3_bc03__testmultiplegenomes.RAST.CDS.1546.
- ATP + Lipid A Disaccharide -> ADP + proton + 2,3,23-Tetrakis(beta-hydroxymyristoyl)-D-glucosaminyl-1,6-beta-D-glucosamine 1,4-bisphosphate in the cytosol. Tetraacyldisaccharide 4kinase (EC 2.7.1.130), encoded by Pseudomonas_E_sp._S3_bc03__testmultiplegenomes.RAST.CDS.4562.
- Water + UDP-2,3-bis(3-hydroxytetradecanoyl)glucosamine -> 2 proton + 2,3-Bis(3-hydroxytetradecanoyl)-beta-D-glucosaminyl 1-phosphate + UMP in the cytosol. UDP-sugar hydrolase (EC 3.6.1.54), encoded by Pseudomonas_E_sp._S3_bc03__testmultiplegenomes.RAST.CDS.5200.